One subsystem of L_lactis_NZ9000 (DriesClose/Validation-PaRMMoSaHN), a genome-scale metabolic model of an organism or community that the file does not name: 4 reactions and 3 genes.

reaction | equation | compartment | EC | gene rule | PMID
trehalose 6-phosphate:phosphate b-D-glucosyltransferase | Phosphate + Trehalose 6-phosphate -> D-glucose-6-phosphate + beta-D-Glucose 1-phosphate | cytosol | 2.4.1.216 | KDHFCO_02365 or KDHFCO_03935 | -
beta-D-Glucose 1-phosphate 1,6-phosphomutase | beta-D-Glucose 1-phosphate <-> beta-D-Glucose 6-phosphate | cytosol | 5.4.2.6 | KDHFCO_02370 | -
trehalose 6-phosphate:phosphate b-D-glucosyltransferase | Phosphate + Trehalose 6-phosphate -> beta-D-Glucose 1-phosphate + 6-O-phosphonato-alpha-D-glucopyranose | cytosol | 2.4.1.216 | KDHFCO_02365 or KDHFCO_03935 | -
trehalose 6-phosphate:phosphate beta-D-glucosyltransferase | Phosphate + Trehalose 6-phosphate -> beta-D-Glucose 1-phosphate + beta-D-Glucose 6-phosphate | cytosol | 2.4.1.216 | KDHFCO_02365 or KDHFCO_03935 | -

Genes: KDHFCO_02370, KDHFCO_02365, KDHFCO_03935

Subsystem: trehalose degradation III